Vitamin B2 metabolism in Staphylococcus aureus subsp aureus C427
Subsystem of AGORA2 Staphylococcus aureus subsp aureus C427, a genome-scale metabolic model of Staphylococcus aureus subsp aureus C427, version 2.01. It holds 13 reactions and 12 genes.

1. 3,4-Dihydroxy-2-butanone-4-phosphate synthase (DB4PS), EC 4.1.99.12
   D-ribulose 5-phosphate(2-) => 3,4-dihydroxy-2-butanone 4-phosphate + Formate + H+  (cytosol)
   Genes: 585151.3.978_6.peg

2. riboflavin synthase (RBFSa), EC 2.5.1.9
   4-(1-D-Ribitylamino)-5-aminouracil + 3,4-dihydroxy-2-butanone 4-phosphate => 6,7-Dimethyl-8-(1-D-ribityl)lumazine + 2 H2O + phosphate  (cytosol)
   Genes: 585151.3.977_8.peg

3. riboflavin synthase (RBFSb), EC 2.5.1.9
   2 6,7-Dimethyl-8-(1-D-ribityl)lumazine => 4-(1-D-Ribitylamino)-5-aminouracil + Riboflavin  (cytosol)
   Genes: 585151.3.979_10.peg

4. Riboflavin Kinase (RBFK), EC 2.7.1.26
   ATP + Riboflavin => ADP + FMN + H+  (cytosol)
   Genes: 585151.3.1186_19_17.peg

5. FMN Adenylyltransferase (FMNAT), EC 2.7.7.2
   ATP + FMN + H+ => FAD + Diphosphate  (cytosol)
   Genes: 585151.3.1186_19_17.peg

6. diaminohydroxyphosphoribosylaminopryrimidine deaminase (25drapp) (DHPPDA2), EC 3.5.4.26
   2,5-Diamino-6-(ribosylamino)-4-(3H)-pyrimidinone 5-phosphate + H2O + H+ => 5-Amino-6-(5-phosphoribosylamino)uracil + Ammonium  (cytosol)
   Genes: 585151.3.980_2_5.peg

7. 5-amino-6-(5-phosphoribosylamino)uracil reductase (APRAUR), EC 1.1.1.193
   5-Amino-6-(5-phosphoribosylamino)uracil + H+ + NADPH => 5-Amino-6-(5-phosphoribitylamino)uracil + NADP+  (cytosol)
   Genes: 585151.3.980_2_5.peg

8. pyrimidine phosphatase (PMDPHT), EC 3.1.3.-
   5-Amino-6-(5-phosphoribitylamino)uracil + H2O => 4-(1-D-Ribitylamino)-5-aminouracil + phosphate  (cytosol)
   Genes: 585151.3.504.peg

9. Ferroxidase (FERO), EC 1.16.3.1
   4 Fe2+ + 4 H+ + O2 => 4 Fe3+ + 2 H2O  (cytosol)
   Genes: SASG_RS13550

10. GTP cyclohydrolase II (GTPCII), EC 3.5.4.25
   GTP + 3 H2O => 2,5-Diamino-6-hydroxy-4-(5-phosphoribosylamino)-pyrimidine + Formate + 2 H+ + Diphosphate  (cytosol)
   Genes: 585151.3.978_6.peg

11. diaminohydroxyphosphoribosylaminopyrimidine deaminase (DHPPDA), EC 3.5.4.26
   2,5-Diamino-6-hydroxy-4-(5-phosphoribosylamino)-pyrimidine + H2O + H+ => 5-Amino-6-(5-phosphoribosylamino)uracil + Ammonium  (cytosol)
   Genes: SASG_RS11135 and SASG_RS11135

12. GTP diphosphokinase (GTPDPK), EC 2.7.6.5
   ATP + GTP => AMP + Guanosine 3-diphosphate 5-triphosphate + H+  (cytosol)
   Genes: SASG_RS10535 or (SASG_RS07130 or SASG_RS15325)

13. 5-Nucleotidase (dTMP) (NTD5_a), EC 3.1.3.35, 3.1.3.5, 3.1.3.89
   H2O + NMN => phosphate + N-Ribosylnicotinamide  (cytosol)
   Genes: SASG_RS16425